Lysine metabolism in Escherichia coli KTE167
Subsystem of AGORA2 Escherichia coli KTE167, a genome-scale metabolic model of Escherichia coli KTE167, version 2.01. It holds 21 reactions and 25 genes.

reaction | equation | compartment | EC | gene rule | PMID
ACCOALYS2: Lysine biosynthesis AAA pathway 2/AcetylCoA to Lysine | N2-Acetyl-L-aminoadipyl-delta-phosphate + Nicotinamide adenine dinucleotide phosphate - reduced => N2-Acetyl-L-aminoadipate semialdehyde + Nicotinamide adenine dinucleotide phosphate + hydrogenphosphate | cytosol | - | WP_000799949.1 or WP_001289179.1 or WKM_RS06860 | -
CELYSOR: N2-(D-1-carboxylethyl)-L-lysine:NADP+ oxidoreductase (L-lysine-forming) | Water + Lysopine + Nicotinamide adenine dinucleotide phosphate <=> proton + L-lysine + Nicotinamide adenine dinucleotide phosphate - reduced + Pyruvate | cytosol | - | WP_001304841.1 or WKM_RS22520 | -
LYSAM: Lysine 2,3-aminomutase (EC 5.4.3.2) | L-lysine <=> (3S)-3,6-Diaminohexanoate | cytosol | 5.4.3.2 | WKM_RS02725 | -
LYSDC: lysine decarboxylase | proton + L-lysine => 1,5-Diaminopentane + Carbon dioxide | cytosol | 4.1.1.18 | (WP_001295380.1 or WP_000978663.1) or WKM_RS02805 or WKM_RS13980 | -
DAPAT: Cadaverine aminotranferase | 1,5-Diaminopentane + 2-Oxoglutarate => L-glutamate + Water + proton + Piperideine | cytosol | - | - | -
APTNAT: 5-aminopentanoate:2-oxoglutarate aminotransferase | 5-Aminopentanoate + 2-Oxoglutarate <=> L-glutamate + 5-Oxopentanoate | cytosol | 2.6.1.48 | - | -
SDPTA: succinyldiaminopimelate transaminase | 2-Oxoglutarate + N-Succinyl-LL-2,6-diaminoheptanedioate <=> L-glutamate + N-Succinyl-2-L-amino-6-oxoheptanedioate | cytosol | 2.6.1.17 | 1169398.3.3361_8.peg | -
OXPTNDH: glutarate-semialdehyde:NAD+ oxidoreductase | Water + Nicotinamide adenine dinucleotide + 5-Oxopentanoate <=> Glutarate + 2 proton + Nicotinamide adenine dinucleotide - reduced | cytosol | 1.2.1.20 | - | -
GLCOAS: glutaryl-CoA synthetase | ATP + Coenzyme A + Glutarate => ADP + glutaryl-CoA(5-) + hydrogenphosphate | cytosol | 6.2.1.6 | - | -
PPRDNDH: Piperideine dehydrogenase | 2 Water + Nicotinamide adenine dinucleotide + Piperideine => 5-Aminopentanoate + proton + Nicotinamide adenine dinucleotide - reduced | cytosol | 1.5.1 | - | -
LYSR: Lysine racemase | L-lysine <=> D-lysine | cytosol | - | WKM_RS12150 or WKM_RS04355 | -
DAHAM: D-2,6-Diaminohexanoic acid 5,6-aminomutase | D-lysine <=> 2,5-Diaminohexanoate | cytosol | - | WP_000045295.1 | -
4HTHDS: 4-hydroxy-tetrahydrodipicolinate synthase | L-Aspartate 4-semialdehyde + Pyruvate <=> 4-hydroxy-tetrahydrodipicolinate + Water + proton | cytosol | - | 1169398.3.2460.peg or 1169398.3.549.peg | -
4HTHDR: 4-hydroxy-tetrahydrodipicolinate reductase | 4-hydroxy-tetrahydrodipicolinate + proton + Nicotinamide adenine dinucleotide - reduced <=> Water + Nicotinamide adenine dinucleotide + 2,3,4,5-Tetrahydrodipicolinate | cytosol | - | 1169398.3.4646.peg | -
THDPS: tetrahydrodipicolinate succinylase | Water + Succinyl-CoA + 2,3,4,5-Tetrahydrodipicolinate => Coenzyme A + N-Succinyl-2-L-amino-6-oxoheptanedioate | cytosol | 2.3.1.117 | 1169398.3.114.peg | -
DAPDA: N-acetyl-L,L-diaminopimelate deacetylase | Water + N6-Acetyl-LL-2,6-diaminoheptanedioate <=> LL-2,6-Diaminoheptanedioate + Acetate | cytosol | 3.5.1.47 | 1169398.3.3910_17.peg | -
DAPE: diaminopimelate epimerase | LL-2,6-Diaminoheptanedioate <=> meso-2,6-Diaminoheptanedioate | cytosol | 5.1.1.7 | WKM_RS04630 or WP_001160646.1 | -
DAPDC: diaminopimelate decarboxylase | meso-2,6-Diaminoheptanedioate + proton => Carbon dioxide + L-lysine | cytosol | 4.1.1.20 | 1169398.3.2137_21.peg or 1169398.3.3925_22.peg | -
HMR_6975: HMR 6975 | S-Adenosyl-L-methionine + Peptidyl-L-lysine => Protein N6-Methyl-L-Lysine + S-Adenosyl-L-homocysteine | cytosol | 2.1.1.43 | WKM_RS12660 | -
HMR_6976: S-Adenosyl-L-Methionine:Cytochrome-C-L-Lysine N6-Methyltransferase | Protein N6-Methyl-L-Lysine + S-Adenosyl-L-methionine => Protein N6,N6-dimethyl-L-lysine + S-Adenosyl-L-homocysteine | cytosol | 2.1.1.43 | WKM_RS12660 | -
SDPDS: succinyl-diaminopimelate desuccinylase | Water + N-Succinyl-LL-2,6-diaminoheptanedioate => LL-2,6-Diaminoheptanedioate + Succinate | cytosol | 3.5.1.18 | 1169398.3.2452.peg | -

Genes: 1169398.3.4646.peg, 1169398.3.2460.peg, 1169398.3.549.peg, WP_000799949.1, WP_001289179.1, WKM_RS06860, WP_001304841.1, WKM_RS22520, WP_000045295.1, 1169398.3.3910_17.peg, 1169398.3.2137_21.peg, 1169398.3.3925_22.peg, WKM_RS04630, WP_001160646.1, WKM_RS12660, WKM_RS02725, WP_001295380.1, WP_000978663.1, WKM_RS02805, WKM_RS13980, WKM_RS12150, WKM_RS04355, 1169398.3.2452.peg, 1169398.3.3361_8.peg, 1169398.3.114.peg